Cardiolipin Biosynthesis CL(10:0/i-13:0/i-20:0/23:0) (SMP0181007, PW182699)

Organism: Homo sapiens
Category: Metabolite Pathway / Metabolic

Summary
Cardiolipin (CL) is an important component of the inner mitochondrial membrane where it constitutes about 20% of the total lipid composition. It is essential for the optimal function of numerous enzymes that are involved in mitochondrial energy metabolism (Wikipedia). Cardiolipin biosynthesis occurs mainly in the mitochondria, but there also exists an alternative synthesis route for CDP-diacylglycerol that takes place in the endoplasmic reticulum. This second route may supplement this pathway. All membrane-localized enzymes are coloured dark green in the image. First, dihydroxyacetone phosphate (or glycerone phosphate) from glycolysis is used by the cytosolic enzyme glycerol-3-phosphate dehydrogenase [NAD(+)] to synthesize sn-glycerol 3-phosphate. Second, the mitochondrial outer membrane enzyme glycerol-3-phosphate acyltransferase esterifies an acyl-group to the sn-1 position of sn-glycerol 3-phosphate to form 1-acyl-sn-glycerol 3-phosphate (lysophosphatidic acid or LPA). Third, the enzyme 1-acyl-sn-glycerol-3-phosphate acyltransferase converts LPA into phosphatidic acid (PA or 1,2-diacyl-sn-glycerol 3-phosphate) by esterifying an acyl-group to the sn-2 position of the glycerol backbone. PA is then transferred to the inner mitochondrial membrane to continue cardiolipin synthesis. Fourth, magnesium-dependent phosphatidate cytidylyltransferase catalyzes the conversion of PA into CDP-diacylglycerol. Fifth, CDP-diacylglycerol--glycerol-3-phosphate 3-phosphatidyltransferase synthesizes phosphatidylglycerophosphate (PGP). Sixth, phosphatidylglycerophosphatase and protein-tyrosine phosphatase dephosphorylates PGP to form phosphatidylglycerol (PG). Last, cardiolipin synthase catalyzes the synthesis of cardiolipin by transferring a phosphatidyl group from a second CDP-diacylglycerol to PG. It requires a divalent metal cation cofactor.

Reactions among these elements
1. Dihydroxyacetone phosphate + NADH => Glycerol 3-phosphate + NAD; enzyme: Glycerol-3-phosphate dehydrogenase [NAD(+)], cytoplasmic (GPD1)
2. Decanoyl-CoA + Glycerol 3-phosphate => Coenzyme A + LysoPA(10:0/0:0); enzyme: Glycerol-3-phosphate acyltransferase (GPAM), glycerol-3-phosphate acyltransferase
3. LysoPA(10:0/0:0) + Isotridecanoyl-CoA => Coenzyme A + PA(10:0/i-13:0); enzyme: 1-Acyl-sn-glycerol-3-phosphate acyltransferase epsilon

Proteins
Glycerol-3-phosphate dehydrogenase [NAD(+)], cytoplasmic (GPD1, P21695); 1-Acyl-sn-glycerol-3-phosphate acyltransferase epsilon (AGPAT5, Q9NUQ2); Phosphatidate cytidylyltransferase 2 (CDS2, O95674); CDP-diacylglycerol--glycerol-3-phosphate 3-phosphatidyltransferase, mitochondrial (PGS1, Q32NB8); Phosphatidylglycerophosphatase and protein-tyrosine phosphatase 1 (PTPMT1, Q8WUK0); Glycerol-3-phosphate acyltransferase

Genes in the diagram
GPAM

Metabolites
Coenzyme A; Cytidine monophosphate; Cytidine triphosphate; Decanoyl-CoA; Dihydroxyacetone phosphate; Glycerol 3-phosphate; Hydrogen Ion; Isotridecanoyl-CoA; LysoPA(10:0/0:0); NAD; NADH; PA(10:0/i-13:0); PG(16:0/16:0); Phosphate; Pyrophosphate; Water

References
PMID 16678169, PMID 21173190, PMID 22409430, PMID 16460752, PMID 24549054, PMID 7772607, PMID 14702039, PMID 17974005